KBase model GCF_000009345.1: Lipopolysaccharide Biosynthesis / Recycling
Organism: Yersinia enterocolitica subsp. enterocolitica 8081
10 reactions and 1 gene.
The model file names no subsystems; reactions are grouped by the subsystem or pathway that their identifiers have in BiGG, VMH, KEGG or MetaCyc, so a group may be only a fragment of its pathway.

reaction | equation | compartment | EC | gene rule | PMID
LPS heptose kinase I (LPS core synthesis) | ATP + heptosyl-heptosyl-kdo2-lipidA → ADP + 4 H+ + phospho-heptosyl-heptosyl-kdo2-lipidA | cytosol | - | - | -
heptosyltransferase III (LPS core synthesis) | ADP-L-glycero-D-manno-heptose + phospho-heptosyl-heptosyl-kdo2-lipidA ⇌ ADP + heptosyl-phospho-heptosyl-heptosyl-kdo2-lipidA | cytosol | - | YE0531 | -
LPS heptose kinase II (LPS core synthesis) | ATP + heptosyl-phospho-heptosyl-heptosyl-kdo2-lipidA → ADP + H+ + phospho-heptosyl-phospho-heptosyl-heptosyl-kdo2-lipidA | cytosol | - | - | -
3-deoxy-D-manno-octulosonic acid transferase III (LPS core biosynthesis) | CMP-KDO + phospho-heptosyl-phospho-heptosyl-heptosyl-kdo2-lipidA → CMP + H+ + kdo-phospho-heptosyl-phospho-heptosyl-heptosyl-kdo2-lipidA | cytosol | - | - | -
rhamnosyltransferase I (LPS core biosynthesis) | 4 H+ + dTDP-rhamnose + kdo-phospho-heptosyl-phospho-heptosyl-heptosyl-kdo2-lipidA → dTDP + inner core oligosaccharide lipid A | cytosol | - | - | -
glucosyltransferase I (LPS core synthesis) | UDP-glucose + inner core oligosaccharide lipid A → UDP + 4 H+ + glucosyl-inner core oligosaccharide lipid A | cytosol | - | - | -
galactosyltransferase I (LPS core synthesis) | UDP-glucose + glucosyl-inner core oligosaccharide lipid A → UDP + galactosyl-glucosyl-inner core oligosaccharide lipid A | cytosol | - | - | -
glucosyltransferase II (LPS core synthesis) | UDP-glucose + galactosyl-glucosyl-inner core oligosaccharide lipid A → UDP + glucosyl-galactosyl-glucosyl-inner core oligosaccharide lipid A | cytosol | - | - | -
glucosyltransferase III (LPS core synthesis) | UDP-glucose + glucosyl-galactosyl-glucosyl-inner core oligosaccharide lipid A → UDP + glucosyl-glucosyl-galactosyl-glucosyl-inner core oligosaccharide lipid A | cytosol | - | - | -
heptosyltransferase IV (LPS core synthesis) | ADP-L-glycero-D-manno-heptose + glucosyl-glucosyl-galactosyl-glucosyl-inner core oligosaccharide lipid A → ADP + core oligosaccharide lipid A | cytosol | - | - | -